One subsystem of AGORA2 Streptococcus pneumoniae GA41410, a genome-scale metabolic model of Streptococcus pneumoniae GA41410, version 2.01: 15 reactions and 6 genes.

reaction | equation | compartment | EC | gene rule | PMID
Amylomaltase (maltotriose) | Maltose + maltotriose → D-glucose + Maltotetraose | cytosol | 2.4.1.25 | SPAR70_RS15080 | -
beta-glucosidase (methyl-alpha-D-glucoside) | H2O + alpha-Methyl-D-glucoside ⇌ D-glucose + methanol | cytosol | 3.2.1.21 | SPAR70_RS14560 or SPAR70_RS14005 | -
beta-glucosidase | H2O + beta-Methylglucoside ⇌ D-glucose + methanol | cytosol | 3.2.1.21 | SPAR70_RS14560 or SPAR70_RS14005 | -
Amylomaltase (maltotetraose) | Maltose + Maltotetraose → D-glucose + maltopentaose | cytosol | 2.4.1.25 | SPAR70_RS15080 | -
Amylomaltase (maltopentaose) | Maltose + maltopentaose → D-glucose + Maltohexaose | cytosol | 2.4.1.25 | SPAR70_RS15080 | -
Amylomaltase (maltohexaose) | Maltose + Maltohexaose → D-glucose + maltoheptaose | cytosol | 2.4.1.25 | SPAR70_RS15080 | -
Alpha-Amylase, Extracellular (Glygn2 -> Glygn4) | glycogen, structure 2 (glycogenin-1,6-{7[1,4-Glc], 4[1,4-Glc]}) + 8 H2O → 8 D-glucose + glycogen, structure 4 (glycogenin-1,6-{2[1,4-Glc], [1,4-Glc]}) | extracellular space | - | - | -
Oligo-1, 6-Glucosidase (Glygn4 -> Glygn5), Extracellular | glycogen, structure 4 (glycogenin-1,6-{2[1,4-Glc], [1,4-Glc]}) + H2O → D-glucose + glycogen, structure 5 (glycogenin-2[1,4-Glc]) | extracellular space | - | - | -
Glucoamylase, Extracellular (Glygn5 -> Malt) | glycogen, structure 5 (glycogenin-2[1,4-Glc]) + H2O → Tyr-194 of apo-glycogenin protein (primer for glycogen synthesis) + Maltose | extracellular space | - | - | -
1,4-beta-D-Glucan glucohydrolase | cellobiose + H2O → 2 D-glucose | cytosol | 3.2.1.21 | SPAR70_RS14005 or SPAR70_RS14560 | -
beta-fructofuranosidase | H2O + Sucrose 6-phosphate → D-Fructose + D-Glucose 6-phosphate | cytosol | 3.2.1.26 | - | -
glycogen synthase (ADPGlc) | ADP alpha-D-glucoside(2-) → ADP + Glycogen + H+ | cytosol | 2.4.1.21 | SPAR70_RS09650 | -
Alpha-Glucosidase | H2O + Maltose → 2 D-glucose | cytosol | 3.2.1.20 | SPAR70_RS05620 | -
maltose-6-phosphate hydrolase | H2O + Maltose 6-phosphate → D-Glucose 6-phosphate + D-glucose | cytosol | 3.2.1.122 | - | -
trehalose-6-phosphate hydrolase | H2O + alpha,alpha-Trehalose 6-phosphate → D-Glucose 6-phosphate + D-glucose | cytosol | 3.2.1.93 | SPAR70_RS13070 | -

Genes: SPAR70_RS15080, SPAR70_RS14005, SPAR70_RS14560, SPAR70_RS09650, SPAR70_RS05620, SPAR70_RS13070

Subsystem: Starch and sucrose metabolism